One subsystem of The Consensus Genome-Scale Metabolic Model of Yeast (vttresearch/Comp2GPR), a genome-scale metabolic model of Saccharomyces cerevisiae S288C: 72 reactions and 3 genes.

reaction | equation | compartment | EC | gene rule | PMID
laurate transport, cytoplasm-ER membrane | laurate [cytoplasm] <-> laurate [endoplasmic reticulum membrane] | several | - | - | -
myristate transport, cytoplasm-ER membrane | myristate [cytoplasm] <-> myristate [endoplasmic reticulum membrane] | several | - | - | -
palmitate transport, cytoplasm-ER membrane | palmitate [cytoplasm] <-> palmitate [endoplasmic reticulum membrane] | several | - | - | -
palmitoleate transport, cytoplasm-ER membrane | palmitoleate [cytoplasm] <-> palmitoleate [endoplasmic reticulum membrane] | several | - | - | -
stearate transport, cytoplasm-ER membrane | stearate [cytoplasm] <-> stearate [endoplasmic reticulum membrane] | several | - | - | -
oleate transport, cytoplasm-ER membrane | oleate [cytoplasm] <-> oleate [endoplasmic reticulum membrane] | several | - | - | -
malonyl-CoA transport, cytoplasm-ER membrane | malonyl-CoA [cytoplasm] <-> malonyl-CoA [endoplasmic reticulum membrane] | several | - | - | -
lauroyl-CoA transport, cytoplasm-ER membrane | lauroyl-CoA [cytoplasm] <-> lauroyl-CoA [endoplasmic reticulum membrane] | several | - | - | -
myristoyl-CoA transport, cytoplasm-ER membrane | myristoyl-CoA [cytoplasm] <-> myristoyl-CoA [endoplasmic reticulum membrane] | several | - | - | -
palmitoyl-CoA transport, cytoplasm-ER membrane | palmitoyl-CoA [cytoplasm] <-> palmitoyl-CoA [endoplasmic reticulum membrane] | several | - | - | -
palmitoleoyl-CoA transport, cytoplasm-ER membrane | palmitoleoyl-CoA(4-) [cytoplasm] <-> palmitoleoyl-CoA(4-) [endoplasmic reticulum membrane] | several | - | - | -
stearoyl-CoA transport, cytoplasm-ER membrane | stearoyl-CoA [cytoplasm] <-> stearoyl-CoA [endoplasmic reticulum membrane] | several | - | - | -
oleoyl-CoA transport, cytoplasm-ER membrane | oleoyl-CoA [cytoplasm] <-> oleoyl-CoA [endoplasmic reticulum membrane] | several | - | - | -
icosanoyl-CoA transport, cytoplasm-ER membrane | icosanoyl-CoA [cytoplasm] <-> icosanoyl-CoA [endoplasmic reticulum membrane] | several | - | - | -
docosanoyl-CoA transport, cytoplasm-ER membrane | docosanoyl-CoA [cytoplasm] <-> docosanoyl-CoA [endoplasmic reticulum membrane] | several | - | - | -
tetracosanoyl-CoA transport, cytoplasm-ER membrane | tetracosanoyl-CoA [cytoplasm] <-> tetracosanoyl-CoA [endoplasmic reticulum membrane] | several | - | - | -
hexacosanoyl-CoA transport, cytoplasm-ER membrane | hexacosanoyl-CoA [cytoplasm] <-> hexacosanoyl-CoA [endoplasmic reticulum membrane] | several | - | - | -
H+ transport, cytoplasm-ER membrane | H+ [cytoplasm] <-> H+ [endoplasmic reticulum membrane] | several | - | - | -
H2O transport, cytoplasm-ER membrane | H2O [cytoplasm] <-> H2O [endoplasmic reticulum membrane] | several | - | AQY2 [YLL052C] or AQY1 [YPR192W] | -
CO2 transport, cytoplasm-ER membrane | CO2 [cytoplasm] <-> CO2 [endoplasmic reticulum membrane] | several | - | - | -
coenzyme A transport, cytoplasm-ER membrane | CoA [cytoplasm] <-> CoA [endoplasmic reticulum membrane] | several | - | - | -
NADPH transport, cytoplasm-ER membrane | NADPH [cytoplasm] <-> NADPH [endoplasmic reticulum membrane] | several | - | - | -
NADP(+) transport, cytoplasm-ER membrane | NADP(+) [cytoplasm] <-> NADP(+) [endoplasmic reticulum membrane] | several | - | - | -
O2 transport, cytoplasm-ER membrane | oxygen [cytoplasm] <-> oxygen [endoplasmic reticulum membrane] | several | - | - | -
NADH transport, cytoplasm-ER membrane | NADH [cytoplasm] <-> NADH [endoplasmic reticulum membrane] | several | - | - | -
NAD transport, cytoplasm-ER membrane | NAD [cytoplasm] <-> NAD [endoplasmic reticulum membrane] | several | - | - | -
glycerol 3-phosphate transport, cytoplasm-ER membrane | glycerol 3-phosphate [cytoplasm] <-> glycerol 3-phosphate [endoplasmic reticulum membrane] | several | - | - | -
dihydroxyacetone phosphate transport, cytoplasm-ER membrane | dihydroxyacetone phosphate [cytoplasm] <-> dihydroxyacetone phosphate [endoplasmic reticulum membrane] | several | - | - | -
diphosphate transport, cytoplasm-ER membrane | diphosphate [cytoplasm] <-> diphosphate [endoplasmic reticulum membrane] | several | - | - | -
phosphate transport, cytoplasm-ER membrane | phosphate [cytoplasm] <-> phosphate [endoplasmic reticulum membrane] | several | - | - | -
CTP transport, cytoplasm-ER membrane | CTP [cytoplasm] <-> CTP [endoplasmic reticulum membrane] | several | - | - | -
CDP transport, cytoplasm-ER membrane | CDP [cytoplasm] <-> CDP [endoplasmic reticulum membrane] | several | - | - | -
CMP transport, cytoplasm-ER membrane | CMP [cytoplasm] <-> CMP [endoplasmic reticulum membrane] | several | - | - | -
CDP-ethanolamine transport, cytoplasm-ER membrane | CDP-ethanolamine [cytoplasm] <-> CDP-ethanolamine [endoplasmic reticulum membrane] | several | - | - | -
CDP-choline transport, cytoplasm-ER membrane | CDP-choline [cytoplasm] <-> CDP-choline [endoplasmic reticulum membrane] | several | - | - | -
ATP transport, cytoplasm-ER membrane | ATP [cytoplasm] <-> ATP [endoplasmic reticulum membrane] | several | - | - | -
AMP transport, cytoplasm-ER membrane | AMP [cytoplasm] <-> AMP [endoplasmic reticulum membrane] | several | - | - | -
L-serine transport, cytoplasm-ER membrane | L-serine [cytoplasm] <-> L-serine [endoplasmic reticulum membrane] | several | - | GAP1 [YKR039W] | -
myo-inositol transport, cytoplasm-ER membrane | myo-inositol [cytoplasm] <-> myo-inositol [endoplasmic reticulum membrane] | several | - | - | -
S-adenosyl-L-methionine transport, cytoplasm-ER membrane | S-adenosyl-L-methionine [cytoplasm] <-> S-adenosyl-L-methionine [endoplasmic reticulum membrane] | several | - | - | -
S-adenosyl-L-homocysteine transport, cytoplasm-ER membrane | S-adenosyl-L-homocysteine [cytoplasm] <-> S-adenosyl-L-homocysteine [endoplasmic reticulum membrane] | several | - | - | -
episterol transport, cytoplasm-ER membrane | episterol [cytoplasm] <-> episterol [endoplasmic reticulum membrane] | several | - | - | -
fecosterol transport, cytoplasm-ER membrane | fecosterol [cytoplasm] <-> fecosterol [endoplasmic reticulum membrane] | several | - | - | -
lanosterol transport, cytoplasm-ER membrane | lanosterol [cytoplasm] <-> lanosterol [endoplasmic reticulum membrane] | several | - | - | -
ergosterol transport, cytoplasm-ER membrane | ergosterol [cytoplasm] <-> ergosterol [endoplasmic reticulum membrane] | several | - | - | -
zymosterol transport, cytoplasm-ER membrane | zymosterol [cytoplasm] <-> zymosterol [endoplasmic reticulum membrane] | several | - | - | -
diglyceride (1-16:0, 2-16:1) transport, cytoplasm-ER membrane | diglyceride (1-16:0, 2-16:1) [cytoplasm] <-> diglyceride (1-16:0, 2-16:1) [endoplasmic reticulum membrane] | several | - | - | -
diglyceride (1-16:1, 2-16:1) transport, cytoplasm-ER membrane | diglyceride (1-16:1, 2-16:1) [cytoplasm] <-> diglyceride (1-16:1, 2-16:1) [endoplasmic reticulum membrane] | several | - | - | -
diglyceride (1-18:0, 2-16:1) transport, cytoplasm-ER membrane | diglyceride (1-18:0, 2-16:1) [cytoplasm] <-> diglyceride (1-18:0, 2-16:1) [endoplasmic reticulum membrane] | several | - | - | -
diglyceride (1-18:1, 2-16:1) transport, cytoplasm-ER membrane | diglyceride (1-18:1, 2-16:1) [cytoplasm] <-> diglyceride (1-18:1, 2-16:1) [endoplasmic reticulum membrane] | several | - | - | -
diglyceride (1-16:0, 2-18:1) transport, cytoplasm-ER membrane | diglyceride (1-16:0, 2-18:1) [cytoplasm] <-> diglyceride (1-16:0, 2-18:1) [endoplasmic reticulum membrane] | several | - | - | -
diglyceride (1-16:1, 2-18:1) transport, cytoplasm-ER membrane | diglyceride (1-16:1, 2-18:1) [cytoplasm] <-> diglyceride (1-16:1, 2-18:1) [endoplasmic reticulum membrane] | several | - | - | -
diglyceride (1-18:0, 2-18:1) transport, cytoplasm-ER membrane | diglyceride (1-18:0, 2-18:1) [cytoplasm] <-> diglyceride (1-18:0, 2-18:1) [endoplasmic reticulum membrane] | several | - | - | -
diglyceride (1-18:1, 2-18:1) transport, cytoplasm-ER membrane | diglyceride (1-18:1, 2-18:1) [cytoplasm] <-> diglyceride (1-18:1, 2-18:1) [endoplasmic reticulum membrane] | several | - | - | -
1-phosphatidyl-1D-myo-inositol (1-16:0, 2-16:1) transport, cytoplasm-ER membrane | 1-phosphatidyl-1D-myo-inositol (1-16:0, 2-16:1) [cytoplasm] <-> 1-phosphatidyl-1D-myo-inositol (1-16:0, 2-16:1) [endoplasmic reticulum membrane] | several | - | - | -
1-phosphatidyl-1D-myo-inositol (1-16:1, 2-16:1) transport, cytoplasm-ER membrane | 1-phosphatidyl-1D-myo-inositol (1-16:1, 2-16:1) [cytoplasm] <-> 1-phosphatidyl-1D-myo-inositol (1-16:1, 2-16:1) [endoplasmic reticulum membrane] | several | - | - | -
1-phosphatidyl-1D-myo-inositol (1-18:0, 2-16:1) transport, cytoplasm-ER membrane | 1-phosphatidyl-1D-myo-inositol (1-18:0, 2-16:1) [cytoplasm] <-> 1-phosphatidyl-1D-myo-inositol (1-18:0, 2-16:1) [endoplasmic reticulum membrane] | several | - | - | -
1-phosphatidyl-1D-myo-inositol (1-18:1, 2-16:1) transport, cytoplasm-ER membrane | 1-phosphatidyl-1D-myo-inositol (1-18:1, 2-16:1) [cytoplasm] <-> 1-phosphatidyl-1D-myo-inositol (1-18:1, 2-16:1) [endoplasmic reticulum membrane] | several | - | - | -
1-phosphatidyl-1D-myo-inositol (1-16:0, 2-18:1) transport, cytoplasm-ER membrane | 1-phosphatidyl-1D-myo-inositol (1-16:0, 2-18:1) [cytoplasm] <-> 1-phosphatidyl-1D-myo-inositol (1-16:0, 2-18:1) [endoplasmic reticulum membrane] | several | - | - | -
1-phosphatidyl-1D-myo-inositol (1-16:1, 2-18:1) transport, cytoplasm-ER membrane | 1-phosphatidyl-1D-myo-inositol (1-16:1, 2-18:1) [cytoplasm] <-> 1-phosphatidyl-1D-myo-inositol (1-16:1, 2-18:1) [endoplasmic reticulum membrane] | several | - | - | -
1-phosphatidyl-1D-myo-inositol (1-18:0, 2-18:1) transport, cytoplasm-ER membrane | 1-phosphatidyl-1D-myo-inositol (1-18:0, 2-18:1) [cytoplasm] <-> 1-phosphatidyl-1D-myo-inositol (1-18:0, 2-18:1) [endoplasmic reticulum membrane] | several | - | - | -
1-phosphatidyl-1D-myo-inositol (1-18:1, 2-18:1) transport, cytoplasm-ER membrane | 1-phosphatidyl-1D-myo-inositol (1-18:1, 2-18:1) [cytoplasm] <-> 1-phosphatidyl-1D-myo-inositol (1-18:1, 2-18:1) [endoplasmic reticulum membrane] | several | - | - | -
sn-glycero-3-phosphocholine transport, ER membrane-cytoplasm | sn-glycero-3-phosphocholine [endoplasmic reticulum membrane] <-> sn-glycero-3-phosphocholine [cytoplasm] | several | - | - | -
ergosterol ester transport, ER membrane-cytoplasm | ergosterol ester backbone [endoplasmic reticulum membrane] <-> ergosterol ester backbone [cytoplasm] | several | - | - | -
phosphatidyl-L-serine transport, ER membrane-cytoplasm | phosphatidyl-L-serine backbone [endoplasmic reticulum membrane] <-> phosphatidyl-L-serine backbone [cytoplasm] | several | - | - | -
phosphatidylcholine transport, ER membrane-cytoplasm | phosphatidylcholine backbone [endoplasmic reticulum membrane] <-> phosphatidylcholine backbone [cytoplasm] | several | - | - | -
phosphatidylethanolamine transport, ER membrane-cytoplasm | phosphatidylethanolamine backbone [endoplasmic reticulum membrane] <-> phosphatidylethanolamine backbone [cytoplasm] | several | - | - | -
triglyceride transport, ER membrane-cytoplasm | triglyceride backbone [endoplasmic reticulum membrane] <-> triglyceride backbone [cytoplasm] | several | - | - | -
phosphatidate transport | phosphatidate backbone [endoplasmic reticulum membrane] -> phosphatidate backbone [cytoplasm] | several | - | - | -
diglyceride transport | diglyceride backbone [endoplasmic reticulum membrane] -> diglyceride backbone [cytoplasm] | several | - | - | -
sn-2-acyl-1-lysophosphatidylinositol transport | sn-2-acyl-1-lysophosphatidylinositol backbone [endoplasmic reticulum membrane] -> sn-2-acyl-1-lysophosphatidylinositol backbone [cytoplasm] | several | - | - | -
ATP transport | ATP [cytoplasm] + ADP [endoplasmic reticulum membrane] <-> ADP [cytoplasm] + ATP [endoplasmic reticulum membrane] | several | 2.7.4.6 | - | -

Subsystem: Transport [c, erm]